Fatty acid biosynthesis - Campylobacter concisus ATCC 33237
KEGG pathway ccoc00061
Organism: Campylobacter concisus ATCC 33237 (Prokaryotes > Bacteria > Campylobacterota > Campylobacter)
The steps and any description are KEGG's general ones. This genome's genes are matched to them by orthology.
Class: Metabolism > Lipid metabolism

Fatty acid biosynthesis, elongation (module M00083, complete in this genome)
Step 1: Acetyl-[acyl-carrier protein] + Malonyl-[acyl-carrier protein] => Acetoacetyl-[acp]. Acetyl-[acyl-carrier protein] + Malonyl-[acyl-carrier protein] <=> Acetoacetyl-[acp] + CO2 + Acyl-carrier protein (R04355, EC 2.3.1.179, 2.3.1.41). Catalysed by 3-oxoacyl-[acyl-carrier-protein] synthase I: CCON33237_0400; 3-oxoacyl-[acyl-carrier-protein] synthase II: CCON33237_0403, fabF (CCON33237_1569).
Step 2: Acetoacetyl-[acp] <=> (3R)-3-Hydroxybutanoyl-[acyl-carrier protein]. (3R)-3-Hydroxybutanoyl-[acyl-carrier protein] + NADP+ <=> Acetoacetyl-[acp] + NADPH + H+ (R04533, EC 1.1.1.100). Catalysed by 3-oxoacyl-[acyl-carrier protein] reductase: CCON33237_0402, fabG (CCON33237_1571).
Step 3: (3R)-3-Hydroxybutanoyl-[acyl-carrier protein] <=> But-2-enoyl-[acyl-carrier protein]. (3R)-3-Hydroxybutanoyl-[acyl-carrier protein] <=> But-2-enoyl-[acyl-carrier protein] + H2O (R04428, EC 4.2.1.59). Catalysed by 3-hydroxyacyl-[acyl-carrier-protein] dehydratase: fabZ (CCON33237_0285).
Step 4: But-2-enoyl-[acyl-carrier protein] <=> Butyryl-[acp]. Butyryl-[acp] + NAD+ <=> But-2-enoyl-[acyl-carrier protein] + NADH + H+ (R04429, EC 1.3.1.9). Catalysed by enoyl-[acyl-carrier protein] reductase I: fabI (CCON33237_1484). Alternatively: Butyryl-[acp] + NADP+ <=> But-2-enoyl-[acyl-carrier protein] + NADPH + H+ (R04430, EC 1.3.1.10). Catalysed by enoyl-[acyl-carrier protein] reductase I: fabI.
Step 5: Butyryl-[acp] + Malonyl-[acyl-carrier protein] => 3-Oxohexanoyl-[acp]. Butyryl-[acp] + Malonyl-[acyl-carrier protein] <=> 3-Oxohexanoyl-[acp] + CO2 + Acyl-carrier protein (R04952, EC 2.3.1.179, 2.3.1.41). Catalysed by 3-oxoacyl-[acyl-carrier-protein] synthase I: CCON33237_0400; 3-oxoacyl-[acyl-carrier-protein] synthase II: CCON33237_0403, fabF.
Step 6: 3-Oxohexanoyl-[acp] <=> (3R)-3-Hydroxyhexanoyl-[acyl-carrier protein]. (3R)-3-Hydroxyhexanoyl-[acyl-carrier protein] + NADP+ <=> 3-Oxohexanoyl-[acp] + NADPH + H+ (R04953, EC 1.1.1.100). Catalysed by 3-oxoacyl-[acyl-carrier protein] reductase: CCON33237_0402, fabG.
Step 7: (3R)-3-Hydroxyhexanoyl-[acyl-carrier protein] <=> trans-Hex-2-enoyl-[acp]. (3R)-3-Hydroxyhexanoyl-[acyl-carrier protein] <=> trans-Hex-2-enoyl-[acp] + H2O (R04954, EC 4.2.1.59). Catalysed by 3-hydroxyacyl-[acyl-carrier-protein] dehydratase: fabZ.
Step 8: trans-Hex-2-enoyl-[acp] <=> Hexanoyl-[acp]. Hexanoyl-[acp] + NAD+ <=> trans-Hex-2-enoyl-[acp] + NADH + H+ (R04955, EC 1.3.1.9). Catalysed by enoyl-[acyl-carrier protein] reductase I: fabI. Alternatively: Hexanoyl-[acp] + NADP+ <=> trans-Hex-2-enoyl-[acp] + NADPH + H+ (R04956, EC 1.3.1.10). Catalysed by enoyl-[acyl-carrier protein] reductase I: fabI.
Step 9: Hexanoyl-[acp] + Malonyl-[acyl-carrier protein] => 3-Oxooctanoyl-[acp]. Hexanoyl-[acp] + Malonyl-[acyl-carrier protein] <=> 3-Oxooctanoyl-[acp] + CO2 + Acyl-carrier protein (R04957, EC 2.3.1.179, 2.3.1.41). Catalysed by 3-oxoacyl-[acyl-carrier-protein] synthase I: CCON33237_0400; 3-oxoacyl-[acyl-carrier-protein] synthase II: CCON33237_0403, fabF.
Step 10: 3-Oxooctanoyl-[acp] <=> (3R)-3-Hydroxyoctanoyl-[acyl-carrier protein]. (3R)-3-Hydroxyoctanoyl-[acyl-carrier protein] + NADP+ <=> 3-Oxooctanoyl-[acp] + NADPH + H+ (R04536, EC 1.1.1.100). Catalysed by 3-oxoacyl-[acyl-carrier protein] reductase: CCON33237_0402, fabG.
Step 11: (3R)-3-Hydroxyoctanoyl-[acyl-carrier protein] <=> trans-Oct-2-enoyl-[acp]. (3R)-3-Hydroxyoctanoyl-[acyl-carrier protein] <=> trans-Oct-2-enoyl-[acp] + H2O (R04537, EC 4.2.1.59). Catalysed by 3-hydroxyacyl-[acyl-carrier-protein] dehydratase: fabZ.
Step 12: trans-Oct-2-enoyl-[acp] <=> Octanoyl-[acp]. Octanoyl-[acp] + NAD+ <=> trans-Oct-2-enoyl-[acp] + NADH + H+ (R04958, EC 1.3.1.9). Catalysed by enoyl-[acyl-carrier protein] reductase I: fabI. Alternatively: Octanoyl-[acp] + NADP+ <=> trans-Oct-2-enoyl-[acp] + NADPH + H+ (R04959, EC 1.3.1.10). Catalysed by enoyl-[acyl-carrier protein] reductase I: fabI.
Step 13: Octanoyl-[acp] + Malonyl-[acyl-carrier protein] => 3-Oxodecanoyl-[acp]. Octanoyl-[acp] + Malonyl-[acyl-carrier protein] <=> 3-Oxodecanoyl-[acp] + CO2 + Acyl-carrier protein (R04960, EC 2.3.1.179, 2.3.1.41). Catalysed by 3-oxoacyl-[acyl-carrier-protein] synthase I: CCON33237_0400; 3-oxoacyl-[acyl-carrier-protein] synthase II: CCON33237_0403, fabF.
Step 14: 3-Oxodecanoyl-[acp] <=> (3R)-3-Hydroxydecanoyl-[acyl-carrier protein]. (3R)-3-Hydroxydecanoyl-[acyl-carrier protein] + NADP+ <=> 3-Oxodecanoyl-[acp] + NADPH (R04534, EC 1.1.1.100). Catalysed by 3-oxoacyl-[acyl-carrier protein] reductase: CCON33237_0402, fabG.
Step 15: (3R)-3-Hydroxydecanoyl-[acyl-carrier protein] <=> trans-Dec-2-enoyl-[acp]. (3R)-3-Hydroxydecanoyl-[acyl-carrier protein] <=> trans-Dec-2-enoyl-[acp] + H2O (R04535, EC 4.2.1.59). Catalysed by 3-hydroxyacyl-[acyl-carrier-protein] dehydratase: fabZ.
Step 16: trans-Dec-2-enoyl-[acp] <=> Decanoyl-[acp]. Decanoyl-[acp] + NAD+ <=> trans-Dec-2-enoyl-[acp] + NADH + H+ (R04961, EC 1.3.1.9). Catalysed by enoyl-[acyl-carrier protein] reductase I: fabI. Alternatively: Decanoyl-[acp] + NADP+ <=> trans-Dec-2-enoyl-[acp] + NADPH + H+ (R04962, EC 1.3.1.10). Catalysed by enoyl-[acyl-carrier protein] reductase I: fabI.
Step 17: Decanoyl-[acp] + Malonyl-[acyl-carrier protein] => 3-Oxododecanoyl-[acp]. Decanoyl-[acp] + Malonyl-[acyl-carrier protein] <=> 3-Oxododecanoyl-[acp] + CO2 + Acyl-carrier protein (R04963, EC 2.3.1.179, 2.3.1.41). Catalysed by 3-oxoacyl-[acyl-carrier-protein] synthase I: CCON33237_0400; 3-oxoacyl-[acyl-carrier-protein] synthase II: CCON33237_0403, fabF.
Step 18: 3-Oxododecanoyl-[acp] <=> (3R)-3-Hydroxydodecanoyl-[acyl-carrier protein]. (3R)-3-Hydroxydodecanoyl-[acyl-carrier protein] + NADP+ <=> 3-Oxododecanoyl-[acp] + NADPH + H+ (R04964, EC 1.1.1.100). Catalysed by 3-oxoacyl-[acyl-carrier protein] reductase: CCON33237_0402, fabG.
Step 19: (3R)-3-Hydroxydodecanoyl-[acyl-carrier protein] <=> trans-Dodec-2-enoyl-[acp]. (3R)-3-Hydroxydodecanoyl-[acyl-carrier protein] <=> trans-Dodec-2-enoyl-[acp] + H2O (R04965, EC 4.2.1.59). Catalysed by 3-hydroxyacyl-[acyl-carrier-protein] dehydratase: fabZ.
Step 20: trans-Dodec-2-enoyl-[acp] <=> Dodecanoyl-[acyl-carrier protein]. Dodecanoyl-[acyl-carrier protein] + NAD+ <=> trans-Dodec-2-enoyl-[acp] + NADH + H+ (R04724, EC 1.3.1.9). Catalysed by enoyl-[acyl-carrier protein] reductase I: fabI. Alternatively: Dodecanoyl-[acyl-carrier protein] + NADP+ <=> trans-Dodec-2-enoyl-[acp] + NADPH + H+ (R04725, EC 1.3.1.10). Catalysed by enoyl-[acyl-carrier protein] reductase I: fabI.
Step 21: Dodecanoyl-[acyl-carrier protein] + Malonyl-[acyl-carrier protein] => 3-Oxotetradecanoyl-[acp]. Dodecanoyl-[acyl-carrier protein] + Malonyl-[acyl-carrier protein] <=> 3-Oxotetradecanoyl-[acp] + CO2 + Acyl-carrier protein (R04726, EC 2.3.1.179, 2.3.1.41). Catalysed by 3-oxoacyl-[acyl-carrier-protein] synthase I: CCON33237_0400; 3-oxoacyl-[acyl-carrier-protein] synthase II: CCON33237_0403, fabF.
Step 22: 3-Oxotetradecanoyl-[acp] <=> (3R)-3-Hydroxytetradecanoyl-[acyl-carrier protein]. (3R)-3-Hydroxytetradecanoyl-[acyl-carrier protein] + NADP+ <=> 3-Oxotetradecanoyl-[acp] + NADPH + H+ (R04566, EC 1.1.1.100). Catalysed by 3-oxoacyl-[acyl-carrier protein] reductase: CCON33237_0402, fabG.
Step 23: (3R)-3-Hydroxytetradecanoyl-[acyl-carrier protein] <=> trans-Tetradec-2-enoyl-[acp]. (3R)-3-Hydroxytetradecanoyl-[acyl-carrier protein] <=> trans-Tetradec-2-enoyl-[acp] + H2O (R04568, EC 4.2.1.59). Catalysed by 3-hydroxyacyl-[acyl-carrier-protein] dehydratase: fabZ.
Step 24: trans-Tetradec-2-enoyl-[acp] <=> Tetradecanoyl-[acp]. Tetradecanoyl-[acp] + NAD+ <=> trans-Tetradec-2-enoyl-[acp] + NADH + H+ (R04966, EC 1.3.1.9). Catalysed by enoyl-[acyl-carrier protein] reductase I: fabI. Alternatively: Tetradecanoyl-[acp] + NADP+ <=> trans-Tetradec-2-enoyl-[acp] + NADPH + H+ (R04967, EC 1.3.1.10). Catalysed by enoyl-[acyl-carrier protein] reductase I: fabI.
Step 25: Tetradecanoyl-[acp] + Malonyl-[acyl-carrier protein] => 3-Oxohexadecanoyl-[acp]. Tetradecanoyl-[acp] + Malonyl-[acyl-carrier protein] <=> 3-Oxohexadecanoyl-[acp] + CO2 + Acyl-carrier protein (R04968, EC 2.3.1.179, 2.3.1.41). Catalysed by 3-oxoacyl-[acyl-carrier-protein] synthase I: CCON33237_0400; 3-oxoacyl-[acyl-carrier-protein] synthase II: CCON33237_0403, fabF.
Step 26: 3-Oxohexadecanoyl-[acp] <=> (3R)-3-Hydroxypalmitoyl-[acyl-carrier protein]. (3R)-3-Hydroxypalmitoyl-[acyl-carrier protein] + NADP+ <=> 3-Oxohexadecanoyl-[acp] + NADPH + H+ (R04543, EC 1.1.1.100). Catalysed by 3-oxoacyl-[acyl-carrier protein] reductase: CCON33237_0402, fabG.
Step 27: (3R)-3-Hydroxypalmitoyl-[acyl-carrier protein] <=> trans-Hexadec-2-enoyl-[acp]. (3R)-3-Hydroxypalmitoyl-[acyl-carrier protein] <=> trans-Hexadec-2-enoyl-[acp] + H2O (R04544, EC 4.2.1.59). Catalysed by 3-hydroxyacyl-[acyl-carrier-protein] dehydratase: fabZ.
Step 28: trans-Hexadec-2-enoyl-[acp] <=> Hexadecanoyl-[acp]. Hexadecanoyl-[acp] + NAD+ <=> trans-Hexadec-2-enoyl-[acp] + NADH + H+ (R04969, EC 1.3.1.9). Catalysed by enoyl-[acyl-carrier protein] reductase I: fabI. Alternatively: Hexadecanoyl-[acp] + NADP+ <=> trans-Hexadec-2-enoyl-[acp] + NADPH + H+ (R04970, EC 1.3.1.10). Catalysed by enoyl-[acyl-carrier protein] reductase I: fabI.

Fatty acid biosynthesis, initiation (module M00082, complete in this genome)
Step 1: Acetyl-CoA <=> Malonyl-CoA. ATP + Acetyl-CoA + HCO3- <=> ADP + Orthophosphate + Malonyl-CoA (R00742, EC 6.4.1.2). Catalysed by acetyl-CoA carboxylase, biotin carboxylase subunit: accC (CCON33237_1622); acetyl-CoA carboxylase carboxyl transferase subunit alpha: accA (CCON33237_1568); acetyl-CoA carboxylase carboxyl transferase subunit beta: accD (CCON33237_0472); acetyl-CoA carboxylase biotin carboxyl carrier protein: accB (CCON33237_1623).
Step 2: Malonyl-CoA => Malonyl-[acyl-carrier protein]. Malonyl-CoA + Acyl-carrier protein <=> CoA + Malonyl-[acyl-carrier protein] (R01626, EC 2.3.1.39). Catalysed by [acyl-carrier-protein] S-malonyltransferase: fabD (CCON33237_0464).
Step 3: From the substrate of step 1: Acetyl-CoA => Acetyl-[acyl-carrier protein]. Reaction R01624. No gene is listed for this step.
Step 4: Acetyl-[acyl-carrier protein] + Malonyl-[acyl-carrier protein] => Acetoacetyl-[acp]. Reaction R04355 (CCON33237_0400, CCON33237_0403, fabF), as in step 1 of module M00083.
  Alternative to steps 3-4: Acetyl-CoA + Malonyl-[acyl-carrier protein] => Acetoacetyl-[acp]. Acetyl-CoA + Malonyl-[acyl-carrier protein] <=> Acetoacetyl-[acp] + CoA + CO2 (R10707, EC 2.3.1.180). Catalysed by 3-oxoacyl-[acyl-carrier-protein] synthase III: fabH (CCON33237_1522).

Further reactions
  Hexadecanoic acid => Palmitoyl-CoA. ATP + Hexadecanoic acid + CoA <=> AMP + Palmitoyl-CoA + Diphosphate (R01280, EC 6.2.1.3). Catalysed by long-chain-fatty-acid---CoA ligase: CCON33237_0178.
  Acyl-[acyl-carrier protein] + Malonyl-[acyl-carrier protein] => 3-Oxoacyl-[acyl-carrier protein]. Acyl-[acyl-carrier protein] + Malonyl-[acyl-carrier protein] <=> 3-Oxoacyl-[acyl-carrier protein] + CO2 + Acyl-carrier protein (R02768, EC 2.3.1.179, 2.3.1.41). Catalysed by 3-oxoacyl-[acyl-carrier-protein] synthase I: CCON33237_0400; 3-oxoacyl-[acyl-carrier-protein] synthase II: CCON33237_0403, fabF.
  3-Oxoacyl-[acyl-carrier protein] <=> (3R)-3-Hydroxyacyl-[acyl-carrier protein]. (3R)-3-Hydroxyacyl-[acyl-carrier protein] + NADP+ <=> 3-Oxoacyl-[acyl-carrier protein] + NADPH + H+ (R02767, EC 1.1.1.100). Catalysed by 3-oxoacyl-[acyl-carrier protein] reductase: CCON33237_0402, fabG.
  (3R)-3-Hydroxyacyl-[acyl-carrier protein] <=> trans-2,3-Dehydroacyl-[acyl-carrier protein]. (3R)-3-Hydroxyacyl-[acyl-carrier protein] <=> trans-2,3-Dehydroacyl-[acyl-carrier protein] + H2O (R10208, EC 4.2.1.59). Catalysed by 3-hydroxyacyl-[acyl-carrier-protein] dehydratase: fabZ.
  trans-2,3-Dehydroacyl-[acyl-carrier protein] <=> Acyl-[acyl-carrier protein]. Acyl-[acyl-carrier protein] + NAD+ <=> trans-2,3-Dehydroacyl-[acyl-carrier protein] + NADH + H+ (R01403, EC 1.3.1.9). Catalysed by enoyl-[acyl-carrier protein] reductase I: fabI.
  trans-2,3-Dehydroacyl-[acyl-carrier protein] <=> Acyl-[acyl-carrier protein]. Acyl-[acyl-carrier protein] + NADP+ <=> trans-2,3-Dehydroacyl-[acyl-carrier protein] + NADPH + H+ (R01404, EC 1.3.1.10). Catalysed by enoyl-[acyl-carrier protein] reductase I: fabI.
  Hexadecanoyl-[acp] + Malonyl-[acyl-carrier protein] => 3-Oxostearoyl-[acp]. Hexadecanoyl-[acp] + Malonyl-[acyl-carrier protein] <=> 3-Oxostearoyl-[acp] + Acyl-carrier protein + CO2 (R07762, EC 2.3.1.179, 2.3.1.41). Catalysed by 3-oxoacyl-[acyl-carrier-protein] synthase I: CCON33237_0400; 3-oxoacyl-[acyl-carrier-protein] synthase II: CCON33237_0403, fabF.
  3-Oxostearoyl-[acp] <=> (3R)-3-Hydroxyoctadecanoyl-[acyl-carrier protein]. 3-Oxostearoyl-[acp] + NADPH + H+ <=> (3R)-3-Hydroxyoctadecanoyl-[acyl-carrier protein] + NADP+ (R07763, EC 1.1.1.100). Catalysed by 3-oxoacyl-[acyl-carrier protein] reductase: CCON33237_0402, fabG.
  (3R)-3-Hydroxyoctadecanoyl-[acyl-carrier protein] <=> (2E)-Octadecenoyl-[acp]. (3R)-3-Hydroxyoctadecanoyl-[acyl-carrier protein] <=> (2E)-Octadecenoyl-[acp] + H2O (R07764, EC 2.3.1.-, 4.2.1.-). Catalysed by 3-hydroxyacyl-[acyl-carrier-protein] dehydratase: fabZ.
  (2E)-Octadecenoyl-[acp] <=> Octadecanoyl-[acyl-carrier protein]. (2E)-Octadecenoyl-[acp] + NADH + H+ <=> Octadecanoyl-[acyl-carrier protein] + NAD+ (R07765, EC 1.3.1.9). Catalysed by enoyl-[acyl-carrier protein] reductase I: fabI.
  Long-chain fatty acid => Long-chain acyl-CoA. ATP + Long-chain fatty acid + CoA <=> AMP + Diphosphate + Long-chain acyl-CoA (R00390, EC 6.2.1.3). Catalysed by long-chain-fatty-acid---CoA ligase: CCON33237_0178.

Other genes on the map
  CCON33237_0407: acyl carrier protein [K02078]
  CCON33237_0408: acyl carrier protein [K02078]
  acpP (CCON33237_1570): acyl carrier protein [K02078]

Modules complete in this genome
  beta-Oxidation, acyl-CoA synthesis (M00086)
  Fatty acid biosynthesis, initiation (M00082)
  Fatty acid biosynthesis, elongation (M00083)
